ME_matrix_GlcAer_WT (opencobra/cobratoolbox): Reactions with no subsystem (part 331 of 494)
Organism: an organism or community that the file does not name
61636 reactions.

- 393 ATP C10H12N5O13P3 + 403 CTP C9H12N3O14P3 + 442 GTP C10H12N5O14P3 + 3 H2O + transcr_elo_TU0-6557_cplx + 387 UTP C9H11N2O15P3 -> GreA_mono_inact + GreB_mono_inact + Mfd_mono_inact + NusA_mono_inact + NusG_mono_inact + Rho_hexa_inact + RpoZ_mono_inact + TU0-6557_DNA_neu + 3 ADP C10H12N5O10P2 + b2780_mRNA + 3 H+ + hRNAP_inact + 3 Phosphate + 1622 Diphosphate. tscr_elo_term_TU0-6557_rho_dep, no gene assigned.
- TU0-6557_DNA_neu -> TU0-6557_DNA_act. TU0-6557_DNA_act_bind, no gene assigned.
- RNAP_70 + TU0-6557_DNA_act + 8 ATP C10H12N5O13P3 + 3 CTP C9H12N3O14P3 + 2 GTP C10H12N5O14P3 + 3 UTP C9H11N2O15P3 -> RpoD_mono_inact + 15 Diphosphate + transcr_ini_TU0-6557_cplx. tscr_ini_TU0-6557, no gene assigned.
- b2780_mRNA -> b2780_mRNA_1. b2780_mRNA_CONV, no gene assigned.
- GreA_mono + GreB_mono + Mfd_mono + NusA_mono + NusG_mono + RpoZ_mono + transcr_ini_TU0-6562_cplx <-> transcr_elo_TU0-6562_cplx. tscr_elo_TU0-6562_ini, no gene assigned.
- 407 ATP C10H12N5O13P3 + 439 CTP C9H12N3O14P3 + 491 GTP C10H12N5O14P3 + transcr_elo_TU0-6562_cplx + 366 UTP C9H11N2O15P3 -> GreA_mono_inact + GreB_mono_inact + Mfd_mono_inact + NusA_mono_inact + NusG_mono_inact + RpoZ_mono_inact + TU0-6562_DNA_neu + b0194_mRNA + hRNAP_inact + 1703 Diphosphate. tscr_elo_term_TU0-6562, no gene assigned.
- TU0-6562_DNA_neu -> TU0-6562_DNA_act. TU0-6562_DNA_act_bind, no gene assigned.
- RNAP_70 + TU0-6562_DNA_act + 5 ATP C10H12N5O13P3 + 4 CTP C9H12N3O14P3 + 3 GTP C10H12N5O14P3 + 4 UTP C9H11N2O15P3 -> RpoD_mono_inact + 15 Diphosphate + transcr_ini_TU0-6562_cplx. tscr_ini_TU0-6562, no gene assigned.
- b0194_mRNA -> b0194_mRNA_1. b0194_mRNA_CONV, no gene assigned.
- b0194_mRNA_1 + 16 fmet_tRNA_met + 16 H2O + 16 rib_30_ini + 16 rib_50 -> 16 IF1_inact + 16 IF2-GDP + 16 IF3_inact + 16 H+ + 16 Phosphate + rib_ini_b0194_16. tl_ini_b0194_16_rib, no gene assigned.
- b0194_mRNA_1 + fmet_tRNA_met + H2O + rib_30_ini + rib_50 -> IF1_inact + IF2-GDP + IF3_inact + H+ + Phosphate + rib_ini_b0194_1. tl_ini_b0194_1_rib, no gene assigned.
- b0194_mRNA_1 + 33 fmet_tRNA_met + 33 H2O + 33 rib_30_ini + 33 rib_50 -> 33 IF1_inact + 33 IF2-GDP + 33 IF3_inact + 33 H+ + 33 Phosphate + rib_ini_b0194_33. tl_ini_b0194_33_rib, no gene assigned.
- GreA_mono + GreB_mono + Mfd_mono + NusA_mono + NusG_mono + Rho_hexa + RpoZ_mono + transcr_ini_TU0-6566_cplx <-> transcr_elo_TU0-6566_cplx. tscr_elo_TU0-6566_ini_rho_dep, no gene assigned.
- 461 ATP C10H12N5O13P3 + 498 CTP C9H12N3O14P3 + 614 GTP C10H12N5O14P3 + 3 H2O + transcr_elo_TU0-6566_cplx + 550 UTP C9H11N2O15P3 -> GreA_mono_inact + GreB_mono_inact + Mfd_mono_inact + NusA_mono_inact + NusG_mono_inact + Rho_hexa_inact + RpoZ_mono_inact + TU0-6566_DNA_neu + 3 ADP C10H12N5O10P2 + b2965_v2_mRNA + 3 H+ + hRNAP_inact + 3 Phosphate + 2120 Diphosphate. tscr_elo_term_TU0-6566_rho_dep, no gene assigned.
- TU0-6566_DNA_neu -> TU0-6566_DNA_act. TU0-6566_DNA_act_bind, no gene assigned.
- RNAP_70 + TU0-6566_DNA_act + 9 ATP C10H12N5O13P3 + CTP C9H12N3O14P3 + 2 GTP C10H12N5O14P3 + 4 UTP C9H11N2O15P3 -> RpoD_mono_inact + 15 Diphosphate + transcr_ini_TU0-6566_cplx. tscr_ini_TU0-6566, no gene assigned.
- b2965_v2_mRNA -> b2965_mRNA_1. b2965_v2_mRNA_CONV, no gene assigned.
- b2965_mRNA_1 + fmet_tRNA_met + H2O + rib_30_ini + rib_50 -> IF1_inact + IF2-GDP + IF3_inact + H+ + Phosphate + rib_ini_b2965_1. tl_ini_b2965_1_rib, no gene assigned.
- b2965_mRNA_1 + 20 fmet_tRNA_met + 20 H2O + 20 rib_30_ini + 20 rib_50 -> 20 IF1_inact + 20 IF2-GDP + 20 IF3_inact + 20 H+ + 20 Phosphate + rib_ini_b2965_20. tl_ini_b2965_20_rib, no gene assigned.
- b2965_mRNA_1 + 41 fmet_tRNA_met + 41 H2O + 41 rib_30_ini + 41 rib_50 -> 41 IF1_inact + 41 IF2-GDP + 41 IF3_inact + 41 H+ + 41 Phosphate + rib_ini_b2965_41. tl_ini_b2965_41_rib, no gene assigned.
- GreA_mono + GreB_mono + Mfd_mono + NusA_mono + NusG_mono + Rho_hexa + RpoZ_mono + transcr_ini_TU0-6567_cplx <-> transcr_elo_TU0-6567_cplx. tscr_elo_TU0-6567_ini_rho_dep, no gene assigned.
- 461 ATP C10H12N5O13P3 + 498 CTP C9H12N3O14P3 + 614 GTP C10H12N5O14P3 + 3 H2O + transcr_elo_TU0-6567_cplx + 550 UTP C9H11N2O15P3 -> GreA_mono_inact + GreB_mono_inact + Mfd_mono_inact + NusA_mono_inact + NusG_mono_inact + Rho_hexa_inact + RpoZ_mono_inact + TU0-6567_DNA_neu + 3 ADP C10H12N5O10P2 + b2965_v1_mRNA + 3 H+ + hRNAP_inact + 3 Phosphate + 2120 Diphosphate. tscr_elo_term_TU0-6567_rho_dep, no gene assigned.
- TU0-6567_DNA_neu -> TU0-6567_DNA_act. TU0-6567_DNA_act_bind, no gene assigned.
- RNAP_70 + TU0-6567_DNA_act + 9 ATP C10H12N5O13P3 + CTP C9H12N3O14P3 + 2 GTP C10H12N5O14P3 + 4 UTP C9H11N2O15P3 -> RpoD_mono_inact + 15 Diphosphate + transcr_ini_TU0-6567_cplx. tscr_ini_TU0-6567, no gene assigned.
- b2965_v1_mRNA -> b2965_mRNA_1. b2965_v1_mRNA_CONV, no gene assigned.
- GreA_mono + GreB_mono + Mfd_mono + NusA_mono + NusG_mono + Rho_hexa + RpoZ_mono + transcr_ini_TU0-6569_cplx <-> transcr_elo_TU0-6569_cplx. tscr_elo_TU0-6569_ini_rho_dep, no gene assigned.
- 270 ATP C10H12N5O13P3 + 278 CTP C9H12N3O14P3 + 269 GTP C10H12N5O14P3 + 3 H2O + transcr_elo_TU0-6569_cplx + 217 UTP C9H11N2O15P3 -> GreA_mono_inact + GreB_mono_inact + Mfd_mono_inact + NusA_mono_inact + NusG_mono_inact + Rho_hexa_inact + RpoZ_mono_inact + TU0-6569_DNA_neu + 3 ADP C10H12N5O10P2 + b2957_v1_mRNA + 3 H+ + hRNAP_inact + 3 Phosphate + 1031 Diphosphate. tscr_elo_term_TU0-6569_rho_dep, no gene assigned.
- TU0-6569_DNA_neu -> TU0-6569_DNA_act. TU0-6569_DNA_act_bind, no gene assigned.
- RNAP_70 + TU0-6569_DNA_act + 6 ATP C10H12N5O13P3 + CTP C9H12N3O14P3 + 3 GTP C10H12N5O14P3 + 6 UTP C9H11N2O15P3 -> RpoD_mono_inact + 15 Diphosphate + transcr_ini_TU0-6569_cplx. tscr_ini_TU0-6569, no gene assigned.
- b2957_v1_mRNA -> b2957_mRNA_1. b2957_v1_mRNA_CONV, no gene assigned.
- b2957_mRNA_1 + 10 fmet_tRNA_met + 10 H2O + 10 rib_30_ini + 10 rib_50 -> 10 IF1_inact + 10 IF2-GDP + 10 IF3_inact + 10 H+ + 10 Phosphate + rib_ini_b2957_10. tl_ini_b2957_10_rib, no gene assigned.
- b2957_mRNA_1 + fmet_tRNA_met + H2O + rib_30_ini + rib_50 -> IF1_inact + IF2-GDP + IF3_inact + H+ + Phosphate + rib_ini_b2957_1. tl_ini_b2957_1_rib, no gene assigned.
- b2957_mRNA_1 + 20 fmet_tRNA_met + 20 H2O + 20 rib_30_ini + 20 rib_50 -> 20 IF1_inact + 20 IF2-GDP + 20 IF3_inact + 20 H+ + 20 Phosphate + rib_ini_b2957_20. tl_ini_b2957_20_rib, no gene assigned.
- GreA_mono + GreB_mono + Mfd_mono + NusA_mono + NusG_mono + Rho_hexa + RpoZ_mono + transcr_ini_TU0-6581_cplx <-> transcr_elo_TU0-6581_cplx. tscr_elo_TU0-6581_ini_rho_dep, no gene assigned.
- 596 ATP C10H12N5O13P3 + 709 CTP C9H12N3O14P3 + 782 GTP C10H12N5O14P3 + 3 H2O + transcr_elo_TU0-6581_cplx + 612 UTP C9H11N2O15P3 -> GreA_mono_inact + GreB_mono_inact + Mfd_mono_inact + NusA_mono_inact + NusG_mono_inact + Rho_hexa_inact + RpoZ_mono_inact + TU0-6581_DNA_neu + TU0-6581_mRNA + 3 ADP C10H12N5O10P2 + 3 H+ + hRNAP_inact + 3 Phosphate + 2696 Diphosphate. tscr_elo_term_TU0-6581_rho_dep, no gene assigned.
- TU0-6581_DNA_neu -> TU0-6581_DNA_act. TU0-6581_DNA_act_bind, no gene assigned.
- RNAP_70 + TU0-6581_DNA_act + 6 ATP C10H12N5O13P3 + 3 CTP C9H12N3O14P3 + 4 GTP C10H12N5O14P3 + 3 UTP C9H11N2O15P3 -> RpoD_mono_inact + 15 Diphosphate + transcr_ini_TU0-6581_cplx. tscr_ini_TU0-6581, no gene assigned.
- RNase_III_dim + TU0-6581_mRNA <-> TU0-6581_mRNA_cleav_cplx. TU0-6581_cleavage_cplx, no gene assigned.
- TU0-6581_mRNA_cleav_cplx + 54 H2O -> RNase_III_dim_inact + 14 AMP C10H12N5O7P + b3132_mRNA + b3133_mRNA + b3134_mRNA + b3135_mRNA + 13 CMP C9H12N3O8P + 16 GMP C10H12N5O8P + 54 H+ + 8 UMP C9H11N2O9P. TU0-6581_cleavage, no gene assigned.
- b3132_mRNA -> b3132_mRNA_1. b3132_mRNA_CONV, no gene assigned.
- b3132_mRNA_1 + 12 fmet_tRNA_met + 12 H2O + 12 rib_30_ini + 12 rib_50 -> 12 IF1_inact + 12 IF2-GDP + 12 IF3_inact + 12 H+ + 12 Phosphate + rib_ini_b3132_12. tl_ini_b3132_12_rib, no gene assigned.
- b3132_mRNA_1 + fmet_tRNA_met + H2O + rib_30_ini + rib_50 -> IF1_inact + IF2-GDP + IF3_inact + H+ + Phosphate + rib_ini_b3132_1. tl_ini_b3132_1_rib, no gene assigned.
- b3132_mRNA_1 + 25 fmet_tRNA_met + 25 H2O + 25 rib_30_ini + 25 rib_50 -> 25 IF1_inact + 25 IF2-GDP + 25 IF3_inact + 25 H+ + 25 Phosphate + rib_ini_b3132_25. tl_ini_b3132_25_rib, no gene assigned.
- b3133_mRNA -> b3133_mRNA_1. b3133_mRNA_CONV, no gene assigned.
- b3133_mRNA_1 + fmet_tRNA_met + H2O + rib_30_ini + rib_50 -> IF1_inact + IF2-GDP + IF3_inact + H+ + Phosphate + rib_ini_b3133_1. tl_ini_b3133_1_rib, no gene assigned.
- b3133_mRNA_1 + 4 fmet_tRNA_met + 4 H2O + 4 rib_30_ini + 4 rib_50 -> 4 IF1_inact + 4 IF2-GDP + 4 IF3_inact + 4 H+ + 4 Phosphate + rib_ini_b3133_4. tl_ini_b3133_4_rib, no gene assigned.
- b3133_mRNA_1 + 9 fmet_tRNA_met + 9 H2O + 9 rib_30_ini + 9 rib_50 -> 9 IF1_inact + 9 IF2-GDP + 9 IF3_inact + 9 H+ + 9 Phosphate + rib_ini_b3133_9. tl_ini_b3133_9_rib, no gene assigned.
- b3134_mRNA -> b3134_mRNA_1. b3134_mRNA_CONV, no gene assigned.
- b3134_mRNA_1 + fmet_tRNA_met + H2O + rib_30_ini + rib_50 -> IF1_inact + IF2-GDP + IF3_inact + H+ + Phosphate + rib_ini_b3134_1. tl_ini_b3134_1_rib, no gene assigned.
- b3134_mRNA_1 + 3 fmet_tRNA_met + 3 H2O + 3 rib_30_ini + 3 rib_50 -> 3 IF1_inact + 3 IF2-GDP + 3 IF3_inact + 3 H+ + 3 Phosphate + rib_ini_b3134_3. tl_ini_b3134_3_rib, no gene assigned.
- b3134_mRNA_1 + 7 fmet_tRNA_met + 7 H2O + 7 rib_30_ini + 7 rib_50 -> 7 IF1_inact + 7 IF2-GDP + 7 IF3_inact + 7 H+ + 7 Phosphate + rib_ini_b3134_7. tl_ini_b3134_7_rib, no gene assigned.
- b3135_mRNA -> b3135_mRNA_1. b3135_mRNA_CONV, no gene assigned.
- b3135_mRNA_1 + fmet_tRNA_met + H2O + rib_30_ini + rib_50 -> IF1_inact + IF2-GDP + IF3_inact + H+ + Phosphate + rib_ini_b3135_1. tl_ini_b3135_1_rib, no gene assigned.
- b3135_mRNA_1 + 4 fmet_tRNA_met + 4 H2O + 4 rib_30_ini + 4 rib_50 -> 4 IF1_inact + 4 IF2-GDP + 4 IF3_inact + 4 H+ + 4 Phosphate + rib_ini_b3135_4. tl_ini_b3135_4_rib, no gene assigned.
- b3135_mRNA_1 + 9 fmet_tRNA_met + 9 H2O + 9 rib_30_ini + 9 rib_50 -> 9 IF1_inact + 9 IF2-GDP + 9 IF3_inact + 9 H+ + 9 Phosphate + rib_ini_b3135_9. tl_ini_b3135_9_rib, no gene assigned.
- GreA_mono + GreB_mono + Mfd_mono + NusA_mono + NusG_mono + Rho_hexa + RpoZ_mono + transcr_ini_TU0-6583_cplx <-> transcr_elo_TU0-6583_cplx. tscr_elo_TU0-6583_ini_rho_dep, no gene assigned.
- 1227 ATP C10H12N5O13P3 + 1268 CTP C9H12N3O14P3 + 1280 GTP C10H12N5O14P3 + 3 H2O + transcr_elo_TU0-6583_cplx + 1262 UTP C9H11N2O15P3 -> GreA_mono_inact + GreB_mono_inact + Mfd_mono_inact + NusA_mono_inact + NusG_mono_inact + Rho_hexa_inact + RpoZ_mono_inact + TU0-6583_DNA_neu + TU0-6583_mRNA + 3 ADP C10H12N5O10P2 + 3 H+ + hRNAP_inact + 3 Phosphate + 5034 Diphosphate. tscr_elo_term_TU0-6583_rho_dep, no gene assigned.
- TU0-6583_DNA_neu -> TU0-6583_DNA_act. TU0-6583_DNA_act_bind, no gene assigned.
- RNAP_70 + TU0-6583_DNA_act + 8 ATP C10H12N5O13P3 + 3 CTP C9H12N3O14P3 + 2 GTP C10H12N5O14P3 + 3 UTP C9H11N2O15P3 -> RpoD_mono_inact + 15 Diphosphate + transcr_ini_TU0-6583_cplx. tscr_ini_TU0-6583, no gene assigned.
- RNase_III_dim + TU0-6583_mRNA <-> TU0-6583_mRNA_cleav_cplx. TU0-6583_cleavage_cplx, no gene assigned.
- TU0-6583_mRNA_cleav_cplx + 221 H2O -> RNase_III_dim_inact + 82 AMP C10H12N5O7P + b3136_mRNA + b3137_mRNA + b3138_mRNA + b3139_mRNA + b3140_mRNA + b3141_mRNA + 31 CMP C9H12N3O8P + 31 GMP C10H12N5O8P + 221 H+ + 72 UMP C9H11N2O9P. TU0-6583_cleavage, no gene assigned.
- b3136_mRNA -> b3136_mRNA_1. b3136_mRNA_CONV, no gene assigned.
- b3136_mRNA_1 + 11 fmet_tRNA_met + 11 H2O + 11 rib_30_ini + 11 rib_50 -> 11 IF1_inact + 11 IF2-GDP + 11 IF3_inact + 11 H+ + 11 Phosphate + rib_ini_b3136_11. tl_ini_b3136_11_rib, no gene assigned.
- b3136_mRNA_1 + fmet_tRNA_met + H2O + rib_30_ini + rib_50 -> IF1_inact + IF2-GDP + IF3_inact + H+ + Phosphate + rib_ini_b3136_1. tl_ini_b3136_1_rib, no gene assigned.
- b3136_mRNA_1 + 22 fmet_tRNA_met + 22 H2O + 22 rib_30_ini + 22 rib_50 -> 22 IF1_inact + 22 IF2-GDP + 22 IF3_inact + 22 H+ + 22 Phosphate + rib_ini_b3136_22. tl_ini_b3136_22_rib, no gene assigned.
- b3137_mRNA -> b3137_mRNA_1. b3137_mRNA_CONV, no gene assigned.
- b3137_mRNA_1 + 16 fmet_tRNA_met + 16 H2O + 16 rib_30_ini + 16 rib_50 -> 16 IF1_inact + 16 IF2-GDP + 16 IF3_inact + 16 H+ + 16 Phosphate + rib_ini_b3137_16. tl_ini_b3137_16_rib, no gene assigned.
- b3137_mRNA_1 + fmet_tRNA_met + H2O + rib_30_ini + rib_50 -> IF1_inact + IF2-GDP + IF3_inact + H+ + Phosphate + rib_ini_b3137_1. tl_ini_b3137_1_rib, no gene assigned.
- b3137_mRNA_1 + 8 fmet_tRNA_met + 8 H2O + 8 rib_30_ini + 8 rib_50 -> 8 IF1_inact + 8 IF2-GDP + 8 IF3_inact + 8 H+ + 8 Phosphate + rib_ini_b3137_8. tl_ini_b3137_8_rib, no gene assigned.
- b3138_mRNA -> b3138_mRNA_1. b3138_mRNA_CONV, no gene assigned.
- b3138_mRNA_1 + fmet_tRNA_met + H2O + rib_30_ini + rib_50 -> IF1_inact + IF2-GDP + IF3_inact + H+ + Phosphate + rib_ini_b3138_1. tl_ini_b3138_1_rib, no gene assigned.
- b3138_mRNA_1 + 4 fmet_tRNA_met + 4 H2O + 4 rib_30_ini + 4 rib_50 -> 4 IF1_inact + 4 IF2-GDP + 4 IF3_inact + 4 H+ + 4 Phosphate + rib_ini_b3138_4. tl_ini_b3138_4_rib, no gene assigned.
- b3138_mRNA_1 + 9 fmet_tRNA_met + 9 H2O + 9 rib_30_ini + 9 rib_50 -> 9 IF1_inact + 9 IF2-GDP + 9 IF3_inact + 9 H+ + 9 Phosphate + rib_ini_b3138_9. tl_ini_b3138_9_rib, no gene assigned.
- b3139_mRNA -> b3139_mRNA_1. b3139_mRNA_CONV, no gene assigned.
- b3139_mRNA_1 + 15 fmet_tRNA_met + 15 H2O + 15 rib_30_ini + 15 rib_50 -> 15 IF1_inact + 15 IF2-GDP + 15 IF3_inact + 15 H+ + 15 Phosphate + rib_ini_b3139_15. tl_ini_b3139_15_rib, no gene assigned.
- b3139_mRNA_1 + fmet_tRNA_met + H2O + rib_30_ini + rib_50 -> IF1_inact + IF2-GDP + IF3_inact + H+ + Phosphate + rib_ini_b3139_1. tl_ini_b3139_1_rib, no gene assigned.
- b3139_mRNA_1 + 7 fmet_tRNA_met + 7 H2O + 7 rib_30_ini + 7 rib_50 -> 7 IF1_inact + 7 IF2-GDP + 7 IF3_inact + 7 H+ + 7 Phosphate + rib_ini_b3139_7. tl_ini_b3139_7_rib, no gene assigned.
- b3140_mRNA -> b3140_mRNA_1. b3140_mRNA_CONV, no gene assigned.
- b3140_mRNA_1 + 15 fmet_tRNA_met + 15 H2O + 15 rib_30_ini + 15 rib_50 -> 15 IF1_inact + 15 IF2-GDP + 15 IF3_inact + 15 H+ + 15 Phosphate + rib_ini_b3140_15. tl_ini_b3140_15_rib, no gene assigned.
- b3140_mRNA_1 + fmet_tRNA_met + H2O + rib_30_ini + rib_50 -> IF1_inact + IF2-GDP + IF3_inact + H+ + Phosphate + rib_ini_b3140_1. tl_ini_b3140_1_rib, no gene assigned.
- b3140_mRNA_1 + 7 fmet_tRNA_met + 7 H2O + 7 rib_30_ini + 7 rib_50 -> 7 IF1_inact + 7 IF2-GDP + 7 IF3_inact + 7 H+ + 7 Phosphate + rib_ini_b3140_7. tl_ini_b3140_7_rib, no gene assigned.
- b3141_mRNA -> b3141_mRNA_1. b3141_mRNA_CONV, no gene assigned.
- b3141_mRNA_1 + 14 fmet_tRNA_met + 14 H2O + 14 rib_30_ini + 14 rib_50 -> 14 IF1_inact + 14 IF2-GDP + 14 IF3_inact + 14 H+ + 14 Phosphate + rib_ini_b3141_14. tl_ini_b3141_14_rib, no gene assigned.
- b3141_mRNA_1 + fmet_tRNA_met + H2O + rib_30_ini + rib_50 -> IF1_inact + IF2-GDP + IF3_inact + H+ + Phosphate + rib_ini_b3141_1. tl_ini_b3141_1_rib, no gene assigned.
- b3141_mRNA_1 + 7 fmet_tRNA_met + 7 H2O + 7 rib_30_ini + 7 rib_50 -> 7 IF1_inact + 7 IF2-GDP + 7 IF3_inact + 7 H+ + 7 Phosphate + rib_ini_b3141_7. tl_ini_b3141_7_rib, no gene assigned.
- GreA_mono + GreB_mono + Mfd_mono + NusA_mono + NusG_mono + Rho_hexa + RpoZ_mono + transcr_ini_TU0-6623_cplx <-> transcr_elo_TU0-6623_cplx. tscr_elo_TU0-6623_ini_rho_dep, no gene assigned.
- 138 ATP C10H12N5O13P3 + 166 CTP C9H12N3O14P3 + 160 GTP C10H12N5O14P3 + 3 H2O + transcr_elo_TU0-6623_cplx + 150 UTP C9H11N2O15P3 -> GreA_mono_inact + GreB_mono_inact + Mfd_mono_inact + NusA_mono_inact + NusG_mono_inact + Rho_hexa_inact + RpoZ_mono_inact + TU0-6623_DNA_neu + 3 ADP C10H12N5O10P2 + b0494_mRNA + 3 H+ + hRNAP_inact + 3 Phosphate + 611 Diphosphate. tscr_elo_term_TU0-6623_rho_dep, no gene assigned.
- TU0-6623_DNA_neu -> TU0-6623_DNA_act. TU0-6623_DNA_act_bind, no gene assigned.
- RNAP_70 + TU0-6623_DNA_act + 7 ATP C10H12N5O13P3 + 3 CTP C9H12N3O14P3 + 2 GTP C10H12N5O14P3 + 4 UTP C9H11N2O15P3 -> RpoD_mono_inact + 15 Diphosphate + transcr_ini_TU0-6623_cplx. tscr_ini_TU0-6623, no gene assigned.
- b0494_mRNA -> b0494_mRNA_1. b0494_mRNA_CONV, no gene assigned.
- b3990_m_GroEL.(7)ATP.transGroES + 7 H2O -> ThiH_GroEL.(7)ADP.transGroES + 7 H+ + 7 Phosphate. b3990_fold_GroEL/ES_2, no gene assigned.
- ThiH_GroEL.(7)ADP.transGroES -> GroEL.(7)ADP.transGroES + ThiH_mono. b3990_fold_GroEL/ES_3, no gene assigned.
- b3991_m_GroEL.(7)ATP.transGroES + 7 H2O -> ThiG_GroEL.(7)ADP.transGroES + 7 H+ + 7 Phosphate. b3991_fold_GroEL/ES_2, no gene assigned.
- ThiG_GroEL.(7)ADP.transGroES -> GroEL.(7)ADP.transGroES + ThiG_mono. b3991_fold_GroEL/ES_3, no gene assigned.
- b3993_m_GroEL.(7)ATP.transGroES + 7 H2O -> ThiE_GroEL.(7)ADP.transGroES + 7 H+ + 7 Phosphate. b3993_fold_GroEL/ES_2, no gene assigned.
- ThiE_GroEL.(7)ADP.transGroES -> GroEL.(7)ADP.transGroES + ThiE_mono. b3993_fold_GroEL/ES_3, no gene assigned.
- b3997_m_GroEL.(7)ATP.transGroES + 7 H2O -> HemE_GroEL.(7)ADP.transGroES + 7 H+ + 7 Phosphate. b3997_fold_GroEL/ES_2, no gene assigned.
- HemE_GroEL.(7)ADP.transGroES -> GroEL.(7)ADP.transGroES + HemE_mono. b3997_fold_GroEL/ES_3, no gene assigned.
- b4034_def_map_cplx + 27 H2O -> Def_mono_inact + Map_mono_inact + 6 ala-L + arg-L + b4034 [mitochondrion] + for + gly + 2 ile-L + 4 leu-L + 2 lys-L + 3 met-L + phe-L + 3 ser-L + 3 thr-L. b4034_maturation2, no gene assigned.
- b4036_def_cplx + 26 H2O -> Def_mono_inact + 7 ala-L + arg-L + b4036 [mitochondrion] + for + gln-L + gly + ile-L + 3 leu-L + lys-L + 4 met-L + pro-L + ser-L + thr-L + 3 val-L. b4036_maturation2, no gene assigned.
- b4037_def_cplx + 23 H2O -> Def_mono_inact + 3 ala-L + asn-L + b4037 [mitochondrion] + cys-L + for + 2 gly + ile-L + 5 leu-L + 2 lys-L + 2 met-L + pro-L + 3 ser-L + val-L. b4037_maturation2, no gene assigned.
- b4039_m_GroEL.(7)ATP.transGroES + 7 H2O -> UbiC_GroEL.(7)ADP.transGroES + 7 H+ + 7 Phosphate. b4039_fold_GroEL/ES_2, no gene assigned.
- UbiC_GroEL.(7)ADP.transGroES -> GroEL.(7)ADP.transGroES + UbiC_mono. b4039_fold_GroEL/ES_3, no gene assigned.
- b4049_m_GroEL.(7)ATP.transGroES + 7 H2O -> DusA_GroEL.(7)ADP.transGroES + 7 H+ + 7 Phosphate. b4049_fold_GroEL/ES_2, no gene assigned.
- DusA_GroEL.(7)ADP.transGroES -> DusA_mono + GroEL.(7)ADP.transGroES. b4049_fold_GroEL/ES_3, no gene assigned.
- b4049_def_map_cplx + 17 H2O -> Def_mono_inact + Map_mono_inact + ala-L + 2 asn-L + b4049 [mitochondrion] + for + 2 gln-L + glu-L + gly + his-L + ile-L + lys-L + 3 met-L + 2 ser-L + thr-L. b4049_maturation2, no gene assigned.
- b4055_def_map_cplx + 26 H2O -> Def_mono_inact + Map_mono_inact + 6 ala-L + arg-L + asn-L + b4055 [mitochondrion] + cys-L + for + gln-L + 2 ile-L + 4 leu-L + lys-L + met-L + phe-L + 3 ser-L + thr-L + 2 val-L. b4055_maturation2, no gene assigned.
- b4070_def_map_cplx + 27 H2O -> Def_mono_inact + Map_mono_inact + 2 ala-L + 3 arg-L + asn-L + b4070 [mitochondrion] + for + his-L + 4 ile-L + 2 leu-L + lys-L + met-L + 5 phe-L + pro-L + 2 ser-L + 2 thr-L + val-L. b4070_maturation2, no gene assigned.
- b4071_def_map_cplx + 33 H2O -> Def_mono_inact + Map_mono_inact + 6 ala-L + arg-L + asn-L + b4071 [mitochondrion] + for + gln-L + 3 gly + ile-L + 7 leu-L + met-L + pro-L + 4 ser-L + 3 thr-L + trp-L + 2 val-L. b4071_maturation2, no gene assigned.
- b4075_def_map_cplx + 28 H2O -> Def_mono_inact + Map_mono_inact + 3 ala-L + asn-L + asp-L + b4075 [mitochondrion] + cys-L + for + 2 gln-L + gly + his-L + 6 leu-L + lys-L + met-L + 3 phe-L + 3 thr-L + trp-L + 2 val-L. b4075_maturation2, no gene assigned.
- b4088_def_map_cplx + 24 H2O -> Def_mono_inact + Map_mono_inact + 2 ala-L + asn-L + b4088 [mitochondrion] + for + 2 gly + 4 leu-L + 2 lys-L + 2 met-L + 2 phe-L + 3 ser-L + 2 thr-L + 2 tyr-L + val-L. b4088_maturation2, no gene assigned.
- b4105_def_map_cplx + 27 H2O -> Def_mono_inact + Map_mono_inact + 5 ala-L + asn-L + b4105 [mitochondrion] + for + his-L + 2 ile-L + 4 leu-L + lys-L + 2 met-L + 2 phe-L + pro-L + 5 ser-L + 2 thr-L. b4105_maturation2, no gene assigned.
- b4129_m_Mg -> LysU_mono. b4129_fold_spon, no gene assigned.
- b4136_def_map_cplx + 78 H2O -> Def_mono_inact + Map_mono_inact + 8 ala-L + 4 arg-L + 2 asn-L + 6 asp-L + b4136 [mitochondrion] + cys-L + for + 8 gln-L + glu-L + 3 gly + 2 his-L + 6 ile-L + 8 leu-L + 3 lys-L + met-L + 7 phe-L + 3 pro-L + 3 ser-L + 4 thr-L + trp-L + 3 tyr-L + 3 val-L. b4136_maturation2, no gene assigned.
- b4154_m_GroEL.(7)ATP.transGroES + 7 H2O -> FrdA_GroEL.(7)ADP.transGroES + 7 H+ + 7 Phosphate. b4154_fold_GroEL/ES_2, no gene assigned.
- FrdA_GroEL.(7)ADP.transGroES -> FrdA_mono + GroEL.(7)ADP.transGroES. b4154_fold_GroEL/ES_3, no gene assigned.
- FrdA_mono + FrdB_mono + FrdC_mono + FrdD_mono -> FrdD_FrdC_FrdB_FrdA_cplx. FrdD_FrdC_FrdB_FrdA_cplx_FORM, no gene assigned.
- b4159_def_map_cplx + 20 H2O -> Def_mono_inact + Map_mono_inact + 3 ala-L + arg-L + b4159 [mitochondrion] + cys-L + for + gly + 2 ile-L + 3 leu-L + 2 met-L + phe-L + ser-L + thr-L + 2 trp-L + tyr-L. b4159_maturation2, no gene assigned.
- b4162_m_Mg -> Orn_mono. b4162_fold_spon, no gene assigned.
- 2 Orn_mono -> Orn_dim. Orn_DIM, no gene assigned.
- Orn_dim + 235 ATP C10H12N5O13P3 + b0082_mRNA_2 + degradosome + 235 H2O + 0.357996 b0082_min_slack + 264.777 b0082_max_slack <-> 235 ADP C10H12N5O10P2 + b0082_mRNA_2_degr + 235 H+ + 235 Phosphate. b0082_mRNA_degr1, no gene assigned.
- b0082_mRNA_2_degr + 941 H2O -> Orn_dim_inact + 216 AMP C10H12N5O7P + 248 CMP C9H12N3O8P + degradosome_inact + 272 GMP C10H12N5O8P + 941 H+ + 206 UMP C9H11N2O9P. b0082_mRNA_degr2, no gene assigned.
- Orn_dim + 90 ATP C10H12N5O13P3 + b0083_mRNA_2 + degradosome + 90 H2O + 0.919866 b0083_min_slack + 377.307 b0083_max_slack <-> 90 ADP C10H12N5O10P2 + b0083_mRNA_2_degr + 90 H+ + 90 Phosphate. b0083_mRNA_degr1, no gene assigned.
- b0083_mRNA_2_degr + 361 H2O -> Orn_dim_inact + 98 AMP C10H12N5O7P + 83 CMP C9H12N3O8P + degradosome_inact + 100 GMP C10H12N5O8P + 361 H+ + 81 UMP C9H11N2O9P. b0083_mRNA_degr2, no gene assigned.
- Orn_dim + 441 ATP C10H12N5O13P3 + b0084_mRNA_2 + degradosome + 441 H2O + 0.190945 b0084_min_slack + 390.546 b0084_max_slack <-> 441 ADP C10H12N5O10P2 + b0084_mRNA_2_degr + 441 H+ + 441 Phosphate. b0084_mRNA_degr1, no gene assigned.
- b0084_mRNA_2_degr + 1766 H2O -> Orn_dim_inact + 415 AMP C10H12N5O7P + 445 CMP C9H12N3O8P + degradosome_inact + 509 GMP C10H12N5O8P + 1766 H+ + 398 UMP C9H11N2O9P. b0084_mRNA_degr2, no gene assigned.
- Orn_dim + 368 ATP C10H12N5O13P3 + b0085_mRNA_2 + degradosome + 368 H2O + 0.226723 b0085_min_slack + 251.538 b0085_max_slack <-> 368 ADP C10H12N5O10P2 + b0085_mRNA_2_degr + 368 H+ + 368 Phosphate. b0085_mRNA_degr1, no gene assigned.
- b0085_mRNA_2_degr + 1473 H2O -> Orn_dim_inact + 321 AMP C10H12N5O7P + 366 CMP C9H12N3O8P + degradosome_inact + 469 GMP C10H12N5O8P + 1473 H+ + 318 UMP C9H11N2O9P. b0085_mRNA_degr2, no gene assigned.
- Orn_dim + 338 ATP C10H12N5O13P3 + b0086_mRNA_2 + degradosome + 338 H2O + 0.248228 b0086_min_slack + 198.583 b0086_max_slack <-> 338 ADP C10H12N5O10P2 + b0086_mRNA_2_degr + 338 H+ + 338 Phosphate. b0086_mRNA_degr1, no gene assigned.
- b0086_mRNA_2_degr + 1354 H2O -> Orn_dim_inact + 313 AMP C10H12N5O7P + 360 CMP C9H12N3O8P + degradosome_inact + 388 GMP C10H12N5O8P + 1354 H+ + 294 UMP C9H11N2O9P. b0086_mRNA_degr2, no gene assigned.
- Orn_dim + 269 ATP C10H12N5O13P3 + b0087_mRNA_2 + degradosome + 269 H2O + 0.31143 b0087_min_slack + 522.935 b0087_max_slack <-> 269 ADP C10H12N5O10P2 + b0087_mRNA_2_degr + 269 H+ + 269 Phosphate. b0087_mRNA_degr1, no gene assigned.
- b0087_mRNA_2_degr + 1075 H2O -> Orn_dim_inact + 188 AMP C10H12N5O7P + 260 CMP C9H12N3O8P + degradosome_inact + 316 GMP C10H12N5O8P + 1075 H+ + 312 UMP C9H11N2O9P. b0087_mRNA_degr2, no gene assigned.
- Orn_dim + 329 ATP C10H12N5O13P3 + b0088_mRNA_2 + degradosome + 329 H2O + 0.256139 b0088_min_slack + 377.307 b0088_max_slack <-> 329 ADP C10H12N5O10P2 + b0088_mRNA_2_degr + 329 H+ + 329 Phosphate. b0088_mRNA_degr1, no gene assigned.
- b0088_mRNA_2_degr + 1316 H2O -> Orn_dim_inact + 294 AMP C10H12N5O7P + 323 CMP C9H12N3O8P + degradosome_inact + 400 GMP C10H12N5O8P + 1316 H+ + 300 UMP C9H11N2O9P. b0088_mRNA_degr2, no gene assigned.
- Orn_dim + 311 ATP C10H12N5O13P3 + b0089_mRNA_2 + degradosome + 311 H2O + 0.27094 b0089_min_slack + 377.307 b0089_max_slack <-> 311 ADP C10H12N5O10P2 + b0089_mRNA_2_degr + 311 H+ + 311 Phosphate. b0089_mRNA_degr1, no gene assigned.
- b0089_mRNA_2_degr + 1243 H2O -> Orn_dim_inact + 234 AMP C10H12N5O7P + 295 CMP C9H12N3O8P + degradosome_inact + 365 GMP C10H12N5O8P + 1243 H+ + 350 UMP C9H11N2O9P. b0089_mRNA_degr2, no gene assigned.
- Orn_dim + 266 ATP C10H12N5O13P3 + b0090_mRNA_2 + degradosome + 266 H2O + 0.3158 b0090_min_slack + 893.622 b0090_max_slack <-> 266 ADP C10H12N5O10P2 + b0090_mRNA_2_degr + 266 H+ + 266 Phosphate. b0090_mRNA_degr1, no gene assigned.
- b0090_mRNA_2_degr + 1063 H2O -> Orn_dim_inact + 234 AMP C10H12N5O7P + 255 CMP C9H12N3O8P + degradosome_inact + 343 GMP C10H12N5O8P + 1063 H+ + 232 UMP C9H11N2O9P. b0090_mRNA_degr2, no gene assigned.
- Orn_dim + 369 ATP C10H12N5O13P3 + b0091_mRNA_2 + degradosome + 369 H2O + 0.228565 b0091_min_slack + 562.651 b0091_max_slack <-> 369 ADP C10H12N5O10P2 + b0091_mRNA_2_degr + 369 H+ + 369 Phosphate. b0091_mRNA_degr1, no gene assigned.
- b0091_mRNA_2_degr + 1475 H2O -> Orn_dim_inact + 330 AMP C10H12N5O7P + 372 CMP C9H12N3O8P + degradosome_inact + 436 GMP C10H12N5O8P + 1475 H+ + 338 UMP C9H11N2O9P. b0091_mRNA_degr2, no gene assigned.
- Orn_dim + 228 ATP C10H12N5O13P3 + b0092_mRNA_2 + degradosome + 228 H2O + 0.36615 b0092_min_slack + 820.809 b0092_max_slack <-> 228 ADP C10H12N5O10P2 + b0092_mRNA_2_degr + 228 H+ + 228 Phosphate. b0092_mRNA_degr1, no gene assigned.
- b0092_mRNA_2_degr + 912 H2O -> Orn_dim_inact + 224 AMP C10H12N5O7P + 194 CMP C9H12N3O8P + degradosome_inact + 278 GMP C10H12N5O8P + 912 H+ + 217 UMP C9H11N2O9P. b0092_mRNA_degr2, no gene assigned.
- Orn_dim + 207 ATP C10H12N5O13P3 + b0093_mRNA_2 + degradosome + 207 H2O + 0.405758 b0093_min_slack + 1515.85 b0093_max_slack <-> 207 ADP C10H12N5O10P2 + b0093_mRNA_2_degr + 207 H+ + 207 Phosphate. b0093_mRNA_degr1, no gene assigned.
- b0093_mRNA_2_degr + 830 H2O -> Orn_dim_inact + 210 AMP C10H12N5O7P + ATP C10H12N5O13P3 + 194 CMP C9H12N3O8P + degradosome_inact + 249 GMP C10H12N5O8P + 830 H+ + 177 UMP C9H11N2O9P. b0093_mRNA_degr2, no gene assigned.
- Orn_dim + 314 ATP C10H12N5O13P3 + b0094_mRNA_2 + degradosome + 314 H2O + 0.267081 b0094_min_slack + 377.307 b0094_max_slack <-> 314 ADP C10H12N5O10P2 + b0094_mRNA_2_degr + 314 H+ + 314 Phosphate. b0094_mRNA_degr1, no gene assigned.
- b0094_mRNA_2_degr + 1258 H2O -> Orn_dim_inact + 314 AMP C10H12N5O7P + 272 CMP C9H12N3O8P + degradosome_inact + 385 GMP C10H12N5O8P + 1258 H+ + 288 UMP C9H11N2O9P. b0094_mRNA_degr2, no gene assigned.
- Orn_dim + 288 ATP C10H12N5O13P3 + b0095_mRNA_2 + degradosome + 288 H2O + 0.292793 b0095_min_slack + 377.307 b0095_max_slack <-> 288 ADP C10H12N5O10P2 + b0095_mRNA_2_degr + 288 H+ + 288 Phosphate. b0095_mRNA_degr1, no gene assigned.
- b0095_mRNA_2_degr + 1151 H2O -> Orn_dim_inact + 267 AMP C10H12N5O7P + 270 CMP C9H12N3O8P + degradosome_inact + 354 GMP C10H12N5O8P + 1151 H+ + 261 UMP C9H11N2O9P. b0095_mRNA_degr2, no gene assigned.
- Orn_dim + 229 ATP C10H12N5O13P3 + b0096_mRNA_2 + degradosome + 229 H2O + 0.367346 b0096_min_slack + 443.501 b0096_max_slack <-> 229 ADP C10H12N5O10P2 + b0096_mRNA_2_degr + 229 H+ + 229 Phosphate. b0096_mRNA_degr1, no gene assigned.
- b0096_mRNA_2_degr + 917 H2O -> Orn_dim_inact + 211 AMP C10H12N5O7P + ATP C10H12N5O13P3 + 232 CMP C9H12N3O8P + degradosome_inact + 237 GMP C10H12N5O8P + 917 H+ + 237 UMP C9H11N2O9P. b0096_mRNA_degr2, no gene assigned.
- Orn_dim + 128 ATP C10H12N5O13P3 + b0097_mRNA_2 + degradosome + 128 H2O + 0.656791 b0097_min_slack + 377.307 b0097_max_slack <-> 128 ADP C10H12N5O10P2 + b0097_mRNA_2_degr + 128 H+ + 128 Phosphate. b0097_mRNA_degr1, no gene assigned.
- b0097_mRNA_2_degr + 512 H2O -> Orn_dim_inact + 122 AMP C10H12N5O7P + 155 CMP C9H12N3O8P + degradosome_inact + 121 GMP C10H12N5O8P + GTP C10H12N5O14P3 + 512 H+ + 114 UMP C9H11N2O9P. b0097_mRNA_degr2, no gene assigned.
- Orn_dim + 676 ATP C10H12N5O13P3 + b0098_mRNA_2 + degradosome + 676 H2O + 0.12471 b0098_min_slack + 172.105 b0098_max_slack <-> 676 ADP C10H12N5O10P2 + b0098_mRNA_2_degr + 676 H+ + 676 Phosphate. b0098_mRNA_degr1, no gene assigned.
- b0098_mRNA_2_degr + 2705 H2O -> Orn_dim_inact + 720 AMP C10H12N5O7P + 669 CMP C9H12N3O8P + degradosome_inact + 749 GMP C10H12N5O8P + 2705 H+ + 568 UMP C9H11N2O9P. b0098_mRNA_degr2, no gene assigned.
- Orn_dim + 97 ATP C10H12N5O13P3 + b0099_mRNA_2 + degradosome + 97 H2O + 0.863403 b0099_min_slack + 522.935 b0099_max_slack <-> 97 ADP C10H12N5O10P2 + b0099_mRNA_2_degr + 97 H+ + 97 Phosphate. b0099_mRNA_degr1, no gene assigned.
- b0099_mRNA_2_degr + 389 H2O -> Orn_dim_inact + 110 AMP C10H12N5O7P + 77 CMP C9H12N3O8P + degradosome_inact + 115 GMP C10H12N5O8P + 389 H+ + 88 UMP C9H11N2O9P. b0099_mRNA_degr2, no gene assigned.
- Orn_dim + 49 ATP C10H12N5O13P3 + b0101_mRNA_2 + degradosome + 49 H2O + 1.69644 b0101_min_slack + 602.368 b0101_max_slack <-> 49 ADP C10H12N5O10P2 + b0101_mRNA_2_degr + 49 H+ + 49 Phosphate. b0101_mRNA_degr1, no gene assigned.
- b0101_mRNA_2_degr + 197 H2O -> Orn_dim_inact + 56 AMP C10H12N5O7P + 45 CMP C9H12N3O8P + degradosome_inact + 57 GMP C10H12N5O8P + 197 H+ + 40 UMP C9H11N2O9P. b0101_mRNA_degr2, no gene assigned.
- Orn_dim + 185 ATP C10H12N5O13P3 + b0102_mRNA_2 + degradosome + 185 H2O + 0.453142 b0102_min_slack + 225.06 b0102_max_slack <-> 185 ADP C10H12N5O10P2 + b0102_mRNA_2_degr + 185 H+ + 185 Phosphate. b0102_mRNA_degr1, no gene assigned.
- b0102_mRNA_2_degr + 742 H2O -> Orn_dim_inact + 169 AMP C10H12N5O7P + 195 CMP C9H12N3O8P + degradosome_inact + 188 GMP C10H12N5O8P + 742 H+ + 191 UMP C9H11N2O9P. b0102_mRNA_degr2, no gene assigned.
- Orn_dim + 155 ATP C10H12N5O13P3 + b0103_mRNA_2 + degradosome + 155 H2O + 0.54275 b0103_min_slack + 344.21 b0103_max_slack <-> 155 ADP C10H12N5O10P2 + b0103_mRNA_2_degr + 155 H+ + 155 Phosphate. b0103_mRNA_degr1, no gene assigned.
- b0103_mRNA_2_degr + 620 H2O -> Orn_dim_inact + 151 AMP C10H12N5O7P + ATP C10H12N5O13P3 + 162 CMP C9H12N3O8P + degradosome_inact + 165 GMP C10H12N5O8P + 620 H+ + 142 UMP C9H11N2O9P. b0103_mRNA_degr2, no gene assigned.
- Orn_dim + 261 ATP C10H12N5O13P3 + b0104_mRNA_2 + degradosome + 261 H2O + 0.323053 b0104_min_slack + 556.032 b0104_max_slack <-> 261 ADP C10H12N5O10P2 + b0104_mRNA_2_degr + 261 H+ + 261 Phosphate. b0104_mRNA_degr1, no gene assigned.
- b0104_mRNA_2_degr + 1043 H2O -> Orn_dim_inact + 242 AMP C10H12N5O7P + ATP C10H12N5O13P3 + 247 CMP C9H12N3O8P + degradosome_inact + 289 GMP C10H12N5O8P + 1043 H+ + 265 UMP C9H11N2O9P. b0104_mRNA_degr2, no gene assigned.
- Orn_dim + 223 ATP C10H12N5O13P3 + b0109_mRNA_2 + degradosome + 223 H2O + 0.377196 b0109_min_slack + 191.963 b0109_max_slack <-> 223 ADP C10H12N5O10P2 + b0109_mRNA_2_degr + 223 H+ + 223 Phosphate. b0109_mRNA_degr1, no gene assigned.
- b0109_mRNA_2_degr + 893 H2O -> Orn_dim_inact + 225 AMP C10H12N5O7P + ATP C10H12N5O13P3 + 239 CMP C9H12N3O8P + degradosome_inact + 236 GMP C10H12N5O8P + 893 H+ + 193 UMP C9H11N2O9P. b0109_mRNA_degr2, no gene assigned.
- Orn_dim + 138 ATP C10H12N5O13P3 + b0110_mRNA_2 + degradosome + 138 H2O + 0.610471 b0110_min_slack + 284.635 b0110_max_slack <-> 138 ADP C10H12N5O10P2 + b0110_mRNA_2_degr + 138 H+ + 138 Phosphate. b0110_mRNA_degr1, no gene assigned.
- b0110_mRNA_2_degr + 551 H2O -> Orn_dim_inact + 113 AMP C10H12N5O7P + ATP C10H12N5O13P3 + 140 CMP C9H12N3O8P + degradosome_inact + 157 GMP C10H12N5O8P + 551 H+ + 141 UMP C9H11N2O9P. b0110_mRNA_degr2, no gene assigned.
- Orn_dim + 212 ATP C10H12N5O13P3 + b0111_mRNA_2 + degradosome + 212 H2O + 0.394382 b0111_min_slack + 344.21 b0111_max_slack <-> 212 ADP C10H12N5O10P2 + b0111_mRNA_2_degr + 212 H+ + 212 Phosphate. b0111_mRNA_degr1, no gene assigned.
- b0111_mRNA_2_degr + 850 H2O -> Orn_dim_inact + 151 AMP C10H12N5O7P + 189 CMP C9H12N3O8P + degradosome_inact + 255 GMP C10H12N5O8P + 850 H+ + 256 UMP C9H11N2O9P. b0111_mRNA_degr2, no gene assigned.
- Orn_dim + 343 ATP C10H12N5O13P3 + b0112_mRNA_2 + degradosome + 343 H2O + 0.24552 b0112_min_slack + 350.829 b0112_max_slack <-> 343 ADP C10H12N5O10P2 + b0112_mRNA_2_degr + 343 H+ + 343 Phosphate. b0112_mRNA_degr1, no gene assigned.
- b0112_mRNA_2_degr + 1373 H2O -> Orn_dim_inact + 280 AMP C10H12N5O7P + ATP C10H12N5O13P3 + 335 CMP C9H12N3O8P + degradosome_inact + 389 GMP C10H12N5O8P + 1373 H+ + 369 UMP C9H11N2O9P. b0112_mRNA_degr2, no gene assigned.
- Orn_dim + 191 ATP C10H12N5O13P3 + b0113_mRNA_2 + degradosome + 191 H2O + 0.440719 b0113_min_slack + 344.21 b0113_max_slack <-> 191 ADP C10H12N5O10P2 + b0113_mRNA_2_degr + 191 H+ + 191 Phosphate. b0113_mRNA_degr1, no gene assigned.
- b0113_mRNA_2_degr + 764 H2O -> Orn_dim_inact + 177 AMP C10H12N5O7P + ATP C10H12N5O13P3 + 219 CMP C9H12N3O8P + degradosome_inact + 208 GMP C10H12N5O8P + 764 H+ + 160 UMP C9H11N2O9P. b0113_mRNA_degr2, no gene assigned.
- Orn_dim + 666 ATP C10H12N5O13P3 + b0114_mRNA_2 + degradosome + 666 H2O + 0.126676 b0114_min_slack + 410.404 b0114_max_slack <-> 666 ADP C10H12N5O10P2 + b0114_mRNA_2_degr + 666 H+ + 666 Phosphate. b0114_mRNA_degr1, no gene assigned.
- b0114_mRNA_2_degr + 2663 H2O -> Orn_dim_inact + 663 AMP C10H12N5O7P + 697 CMP C9H12N3O8P + degradosome_inact + 716 GMP C10H12N5O8P + 2663 H+ + 588 UMP C9H11N2O9P. b0114_mRNA_degr2, no gene assigned.
- Orn_dim + 473 ATP C10H12N5O13P3 + b0115_mRNA_2 + degradosome + 473 H2O + 0.178242 b0115_min_slack + 655.323 b0115_max_slack <-> 473 ADP C10H12N5O10P2 + b0115_mRNA_2_degr + 473 H+ + 473 Phosphate. b0115_mRNA_degr1, no gene assigned.
- b0115_mRNA_2_degr + 1892 H2O -> Orn_dim_inact + 477 AMP C10H12N5O7P + 469 CMP C9H12N3O8P + degradosome_inact + 566 GMP C10H12N5O8P + 1892 H+ + 381 UMP C9H11N2O9P. b0115_mRNA_degr2, no gene assigned.
- Orn_dim + 356 ATP C10H12N5O13P3 + b0116_mRNA_2 + degradosome + 356 H2O + 0.23674 b0116_min_slack + 383.927 b0116_max_slack <-> 356 ADP C10H12N5O10P2 + b0116_mRNA_2_degr + 356 H+ + 356 Phosphate. b0116_mRNA_degr1, no gene assigned.
- b0116_mRNA_2_degr + 1424 H2O -> Orn_dim_inact + 372 AMP C10H12N5O7P + ATP C10H12N5O13P3 + 358 CMP C9H12N3O8P + degradosome_inact + 398 GMP C10H12N5O8P + 1424 H+ + 296 UMP C9H11N2O9P. b0116_mRNA_degr2, no gene assigned.
- Orn_dim + 649 ATP C10H12N5O13P3 + b0118_mRNA_2 + degradosome + 649 H2O + 0.129893 b0118_min_slack + 787.711 b0118_max_slack <-> 649 ADP C10H12N5O10P2 + b0118_mRNA_2_degr + 649 H+ + 649 Phosphate. b0118_mRNA_degr1, no gene assigned.
- b0118_mRNA_2_degr + 2597 H2O -> Orn_dim_inact + 579 AMP C10H12N5O7P + 703 CMP C9H12N3O8P + degradosome_inact + 748 GMP C10H12N5O8P + GTP C10H12N5O14P3 + 2597 H+ + 567 UMP C9H11N2O9P. b0118_mRNA_degr2, no gene assigned.
- Orn_dim + 198 ATP C10H12N5O13P3 + b0120_mRNA_2 + degradosome + 198 H2O + 0.424109 b0120_min_slack + 701.659 b0120_max_slack <-> 198 ADP C10H12N5O10P2 + b0120_mRNA_2_degr + 198 H+ + 198 Phosphate. b0120_mRNA_degr1, no gene assigned.
- b0120_mRNA_2_degr + 794 H2O -> Orn_dim_inact + 225 AMP C10H12N5O7P + 194 CMP C9H12N3O8P + degradosome_inact + 173 GMP C10H12N5O8P + 794 H+ + 203 UMP C9H11N2O9P. b0120_mRNA_degr2, no gene assigned.
- Orn_dim + 216 ATP C10H12N5O13P3 + b0121_mRNA_2 + degradosome + 216 H2O + 0.388929 b0121_min_slack + 344.21 b0121_max_slack <-> 216 ADP C10H12N5O10P2 + b0121_mRNA_2_degr + 216 H+ + 216 Phosphate. b0121_mRNA_degr1, no gene assigned.
- b0121_mRNA_2_degr + 866 H2O -> Orn_dim_inact + 213 AMP C10H12N5O7P + 232 CMP C9H12N3O8P + degradosome_inact + 208 GMP C10H12N5O8P + 866 H+ + 214 UMP C9H11N2O9P. b0121_mRNA_degr2, no gene assigned.
- Orn_dim + 87 ATP C10H12N5O13P3 + b0122_mRNA_2 + degradosome + 87 H2O + 0.967308 b0122_min_slack + 456.74 b0122_max_slack <-> 87 ADP C10H12N5O10P2 + b0122_mRNA_2_degr + 87 H+ + 87 Phosphate. b0122_mRNA_degr1, no gene assigned.
- b0122_mRNA_2_degr + 347 H2O -> Orn_dim_inact + 88 AMP C10H12N5O7P + ATP C10H12N5O13P3 + 92 CMP C9H12N3O8P + degradosome_inact + 82 GMP C10H12N5O8P + 347 H+ + 85 UMP C9H11N2O9P. b0122_mRNA_degr2, no gene assigned.
- Orn_dim + 387 ATP C10H12N5O13P3 + b0123_mRNA_2 + degradosome + 387 H2O + 0.21752 b0123_min_slack + 377.307 b0123_max_slack <-> 387 ADP C10H12N5O10P2 + b0123_mRNA_2_degr + 387 H+ + 387 Phosphate. b0123_mRNA_degr1, no gene assigned.
- b0123_mRNA_2_degr + 1550 H2O -> Orn_dim_inact + 356 AMP C10H12N5O7P + ATP C10H12N5O13P3 + 376 CMP C9H12N3O8P + degradosome_inact + 472 GMP C10H12N5O8P + 1550 H+ + 346 UMP C9H11N2O9P. b0123_mRNA_degr2, no gene assigned.
- Orn_dim + 597 ATP C10H12N5O13P3 + b0124_mRNA_2 + degradosome + 597 H2O + 0.141133 b0124_min_slack + 377.307 b0124_max_slack <-> 597 ADP C10H12N5O10P2 + b0124_mRNA_2_degr + 597 H+ + 597 Phosphate. b0124_mRNA_degr1, no gene assigned.
- b0124_mRNA_2_degr + 2390 H2O -> Orn_dim_inact + 523 AMP C10H12N5O7P + ATP C10H12N5O13P3 + 651 CMP C9H12N3O8P + degradosome_inact + 674 GMP C10H12N5O8P + 2390 H+ + 542 UMP C9H11N2O9P. b0124_mRNA_degr2, no gene assigned.
- Orn_dim + 134 ATP C10H12N5O13P3 + b0125_mRNA_2 + degradosome + 134 H2O + 0.627492 b0125_min_slack + 417.024 b0125_max_slack <-> 134 ADP C10H12N5O10P2 + b0125_mRNA_2_degr + 134 H+ + 134 Phosphate. b0125_mRNA_degr1, no gene assigned.
- b0125_mRNA_2_degr + 536 H2O -> Orn_dim_inact + 128 AMP C10H12N5O7P + ATP C10H12N5O13P3 + 118 CMP C9H12N3O8P + degradosome_inact + 154 GMP C10H12N5O8P + 536 H+ + 136 UMP C9H11N2O9P. b0125_mRNA_degr2, no gene assigned.
- Orn_dim + 165 ATP C10H12N5O13P3 + b0126_mRNA_2 + degradosome + 165 H2O + 0.50842 b0126_min_slack + 165.486 b0126_max_slack <-> 165 ADP C10H12N5O10P2 + b0126_mRNA_2_degr + 165 H+ + 165 Phosphate. b0126_mRNA_degr1, no gene assigned.
- b0126_mRNA_2_degr + 662 H2O -> Orn_dim_inact + 173 AMP C10H12N5O7P + ATP C10H12N5O13P3 + 173 CMP C9H12N3O8P + degradosome_inact + 163 GMP C10H12N5O8P + 662 H+ + 153 UMP C9H11N2O9P. b0126_mRNA_degr2, no gene assigned.
- Orn_dim + 95 ATP C10H12N5O13P3 + b0131_mRNA_2 + degradosome + 95 H2O + 0.883745 b0131_min_slack + 271.396 b0131_max_slack <-> 95 ADP C10H12N5O10P2 + b0131_mRNA_2_degr + 95 H+ + 95 Phosphate. b0131_mRNA_degr1, no gene assigned.